One subsystem of AGORA2 Cutibacterium acnes HL083PA1, a genome-scale metabolic model of Cutibacterium acnes HL083PA1, version 2.01: 482 reactions and 111 genes.

reaction | equation | compartment | EC | gene rule | PMID
Demand for ATP, Cytosolic | ATP + H2O => ADP + H+ + phosphate | cytosol | - | - | -
DNA replication | => DNA replication | cytosol | - | HMPREF9585_RS0111405 and unknown genes and (WP_002519783.1 or HMPREF9585_RS10095) and (HMPREF9585_RS09185 or HMPREF9585_RS10695 or WP_002516468.1 or WP_002517034.1) and unknown genes and HMPREF9585_RS07095 and (WP_002515607.1 or HMPREF9585_RS02090) and unknown genes and HMPREF9585_RS01135 and HMPREF9585_RS10140 and HMPREF9585_RS10100 and HMPREF9585_RS03395 and HMPREF9585_RS01675 and (HMPREF9585_RS06920 or WP_002519968.1) and HMPREF9585_RS09115 and HMPREF9585_RS00915 and HMPREF9585_RS01660 and (WP_002515747.1 or HMPREF9585_RS10145) and unknown genes | -
Protein biosynthesis | => Protein biosynthesis | cytosol | - | HMPREF9585_RS00390 and HMPREF9585_RS03795 and HMPREF9585_RS03825 and unknown gene and HMPREF9585_RS03780 and unknown gene and HMPREF9585_RS08165 and HMPREF9585_RS08760 and HMPREF9585_RS03790 and HMPREF9585_RS03865 and HMPREF9585_RS08335 and HMPREF9585_RS02655 and (WP_002518698.1 or HMPREF9585_RS06840) and HMPREF9585_RS03875 and HMPREF9585_RS04005 and HMPREF9585_RS03870 and HMPREF9585_RS01045 and HMPREF9585_RS08180 and HMPREF9585_RS03730 and HMPREF9585_RS07220 and HMPREF9585_RS0111325 and HMPREF9585_RS02395 and (HMPREF9585_RS04890 or HMPREF9585_RS08395) and HMPREF9585_RS10820 and HMPREF9585_RS03615 and (HMPREF9585_RS10910 or HMPREF9585_RS04900) and HMPREF9585_RS03800 and HMPREF9585_RS03265 and HMPREF9585_RS03785 and HMPREF9585_RS01000 and HMPREF9585_RS10855 and HMPREF9585_RS01265 and HMPREF9585_RS10825 and HMPREF9585_RS08295 and (HMPREF9585_RS0111655 or WP_002517988.1) and HMPREF9585_RS03815 and HMPREF9585_RS01015 and HMPREF9585_RS07040 and unknown gene and (HMPREF9585_RS04905 or HMPREF9585_RS08500) and HMPREF9585_RS10865 and HMPREF9585_RS10690 and HMPREF9585_RS01270 and HMPREF9585_RS02370 and HMPREF9585_RS10700 and HMPREF9585_RS01490 and HMPREF9585_RS03905 and HMPREF9585_RS03620 and HMPREF9585_RS10860 and HMPREF9585_RS03720 and HMPREF9585_RS03840 and HMPREF9585_RS10755 and HMPREF9585_RS03725 and unknown gene and HMPREF9585_RS10150 and HMPREF9585_RS03880 and HMPREF9585_RS03850 and HMPREF9585_RS02650 and HMPREF9585_RS03820 and HMPREF9585_RS03710 and HMPREF9585_RS08170 and HMPREF9585_RS08530 and (HMPREF9585_RS03810 or HMPREF9585_RS04895) and HMPREF9585_RS03835 and (HMPREF9585_RS04910 or HMPREF9585_RS00625) and HMPREF9585_RS03805 and HMPREF9585_RS03845 and unknown gene and HMPREF9585_RS03855 and HMPREF9585_RS08175 and HMPREF9585_RS01260 and HMPREF9585_RS06305 and HMPREF9585_RS03830 and HMPREF9585_RS03860 and HMPREF9585_RS10705 and (HMPREF9585_RS03735 or HMPREF9585_RS04020) and HMPREF9585_RS08980 | -
RNA transcription | => RNA transcription | cytosol | - | (WP_002520215.1 or HMPREF9585_RS08390) and unknown genes and HMPREF9585_RS11865 and HMPREF9585_RS03715 and HMPREF9585_RS08625 and unknown gene and HMPREF9585_RS10380 and unknown gene and HMPREF9585_RS10850 and unknown gene and HMPREF9585_RS10845 and HMPREF9585_RS08320 | -
Boundary reactions, cytosol, leaves the system: 4-Hydroxy-benzyl alcohol; 5-deoxyribose; 5-Methylthio-D-ribose; S-Adenosyl-4-methylthio-2-oxobutanoate; Hydroquinone; Sodium; Biotin; 5-Deoxyadenosine; L-homocysteine; teichuronic acid (GlcA + GalNac, 45 repeating unit); [ThiS protein].
Boundary reactions, cytosol, both ways: 4,5-dihydroxy-2,3-pentanedione; Produced biomass; Peptidoglycan polymer (n-1 subunits); Sulfur; Thiocarboxy-[ThiS protein].
Boundary reactions, extracellular space, both ways: 1-hydroxy S-ibuprofen; 1-hydroxy S-ibuprofen-glucuronide; 1-OH-midazolam-glucuronide; 1-OH-midazolam; 2-Demethylmenaquinone 8; 2-hydroxy-atorvastatin-acid / ortho-hydroxy-atorvastatin acid; 2-hydroxy-atorvastatin-acyl-glucuronide; 2-hydroxy-atorvastatin-lactone / ortho-hydroxy-atorvastatin lactone; 2-hydroxy-atorvastatin-lactone-glucuronide; 2-hydroxy-S-ibuprofen; 2-hydroxy S-ibuprofen-glucuronide; 2-Hydroxycarbamazepine; 2-Hydroxy Carbamazepine Glucuronide; 2-Hydroxymetronidazole; 2-Hydroxymetronidazole Glucuronide; 3-hydroxy S-ibuprofen; 3-hydroxy S-ibuprofen-glucuronide; 3-methoxy-acetaminophen; 3-Hydroxycarbamazepine; 3-Hydroxy Carbamazepine Glucuronide; 3-Hydroxydesloratadine; 3-Hydroxydesloratadine Glucuronide; 3-Hydroxy N-Desethylamiodarone (3-Hydroxy_MDEA) (M8); 3-Hydroxy N-Desethylamiodarone Glucuronide (3-Hydroxy_MDEA_Glc) (M15); 3-Hydroxymorphinan; 3-Hydroxymorphinan O-Glucuronide; 4-Amino-5-hydroxymethyl-2-methylpyrimidine; 4-Dehydroxytempol; 4-Dehydroxytempol 1-O-Glucuronide; 4-OH-midazolam-glucuronide; 4-Hydroxydiclofenac; 4-Hydroxydiclofenac Glucuronide; 4-Hydroxybenzyl Ketoprofen; 4-Hydroxybenzyl Ketoprofen Glucuronide; 4-Hydroxy Levamisole (M1); 4-Hydroxy Levamisole Glucuronide; 4-Hydroxymethamphetamine; 4-Hydroxymethamphetamine Glucuronide; 4-Hydroxypropanolol; 4-Hydroxypropranolol Glucuronide; 4-Hydroxytriazolam; 4-Hydroxy Triazolam Glucuronide; 4-Hydroxyvoriconazole; 4-Hydroxyvoriconazole Glucuronide; 4-OH-midazolam; 5-Hydroxy-Sulfapyridine; 5-Hydroxy-Sulfapyridine-O-Glucuronide; 5-hydroxy-fluvastatin; 5-hydroxy-fluvastatin-glucuronide; 6-beta-OH-gliclazide; 6-beta-OH-gliclazide-glucuronide; 6-hydroxy-fluvastatin; 6-hydroxy-fluvastatin-glucuronide; 7-beta-OH-gliclazide; 7-beta-OH-gliclazide-glucuronide; 7-hydroxy-Efavirenz; 7-hydroxy-Efavirenz Glucuronide; 8,14-Dihydroxyefavirenz; 8,14-Dihydroxyefavirenz Glucuronide; 8-hydroxy-Efavirenz; 8-hydroxy-Efavirenz Glucuronide; chenodeoxycholate; N-Hydroxylated Phenacetin; N-Hydroxylated Phenacetin Glucuronide; R-6-Hydroxywarfarin; R-6-Hydroxywarfarin Glucuronate; R-7-Hydroxywarfarin; R-7-Hydroxy Warfarin Glucuronate; R-8-Hydroxywarfarin; R-8-Hydroxywarfarin Glucuronate; S-4-Hydroxywarfarin; S-4-Hydroxywarfarin Glucuronate; S-6-Hydroxywarfarin; S-6-Hydroxywarfarin Glucuronate; Acetate; Acetyl 4-Aminobenzoylglycine; Acetyl 4-Aminobenzoylglycine Glucuronide; N-acetyl-D-glucosamine; acetaminophen/ paracetamol; Acetaminophen Glucuronide; Acetaminophen glucuronide; (R)-Acetoin; Adenine; Adenosylcobalamin; D-alanine; L-alanine; L-alanyl-L-aspartate; L-alanyl-L-glutamine; L-alanyl-L-glutamate; L-alanylglycine; L-alanyl-L-histidine; L-alanyl-L-leucine; L-alanyl-L-threonine; Allantoin; 4-Hydroxyalprazolam; 4-Hydroxyalprazolam Glucuronide; Alpha-Hydroxyalprazolam; Alpha-Hydroxyalprazolam Glucuronide; Desmethylalfentanil (AM14); Desmethylalfentanil Glucuronide (AM14 Glucuronide); AM1c (cyclosporine); AM1c-glucuronide (cyclosporine); N-(4-Hydroxyphenyl)Propanamide (AM5); N-(4-Hydroxyphenyl)Propanamide Glucuronide (AM5 Glucuronide); Desmethylnoralfentanil (AM6); Desmethylnoralfentanil Glucuronide (AM6 Glucuronide); Amiodarone; Carboxylamiodarone (M12); Carboxylamiodarone Glucuronide (M19); Amiodarone Glucuronide (M16); 4-Aminobenzoylglycine; 4-Aminobenzoylglycine Glucuronide; Oxidation Product Of M3 M6; Amantadine M6 Glucuronide; D-Arabinose; Arbutin; L-arginine; L-asparagine; atorvastatin-acid; atorvastatin-acyl-glucuronide / G2; atorvastatin-ether-glucuronide -G1; atorvastatin-lactone; atorvastatin-lactone-ether-glucuronide / G3; (Bis-(P-Hydroxyphenyl)-Pyridyl-2-Methane; Bis-(P-Hydroxy-Phenyl)-Pyridyl-2-Methane Glucuronide; BILR 355; BILR M10; BILR M12; BILR M14; BILR M15; BILR M16; BILR M7; Bosentan; Bosentan Glucuronide; Biotin; benzoate; Benzoic Acid Glucuronide; calcium(2+); S-carboxy ibuprofen; S-carboxy ibuprofen glucuronide; Cob(I)alamin; Cob(II)alamin; Carbamazepine; Carbamazepine Glucuronide; Cadmium; CD6168; CD6168 Glucuronide; cellobiose; L-cysteinylglycine; Chloramphenicol.
Boundary reactions, extracellular space, both ways: Chloramphenicol 3-Glucuronide; Cholate; Citrate; Chloride; Celecoxib; Carboxycelecoxib; Carboxycelecoxib Glucuronide; Celecoxib Glucuronide; Clopidogrel Carboxylic Acid; Clopidogrel Acyl-Beta-D-Glucuronide; Carbon dioxide; Co2+; cerivastatin-M1; cerivastatin-M23; cytosine; Cu2+; cerivastatin-M1-glucuronide; cerivastatin-M23-glucuronide; L-cysteine; Deaminated Amiodarone (M5); Deaminated Amiodarone Glucuronide (M14); Diclofenac; Diclofenac Acyl Glucuronide; deoxycholic acid; Di-N-Desethylamiodarone (DDEA); Di-N-Desethylamiodarone Glucuronide Conjugate (DDEA_Glc); Desmethylastemizole; Desmethylastemozole Glucuronide; Gemcitabine; 2,2-Difluorodeoxyuridine; glycochenodeoxycholate; Digoxin; Digoxin 16-Glucuronide; Deleobuvir; Deleobuvir Glucuronide; Dimethyl sulfide; Dimethyl sulfoxide; 5-O-Desmethyl Donepezil; 6-O-Desmethyldonepezil; Donepezil Metabolite M11; Donepezil Metabolite M12; Donepezil Metabolite M13; Donepezil Metabolite M14; Donepezil Metabolite M9; Etravarine Dihydroxylated (M4, M5, M6); Etravarine Dihydroxylated Glucuronide; Dihydroxyvoriconazole; Dihydroxyvoriconazole Glucuronide; 2-deoxy-D-ribose; Dextrorphan; Dextrorphan O-Glucuronide; Efavirenz; Efavirenz Glucuronide; Eltrombopag; Eltrombopag Glucuronide (M2); Eltrombopag M3 (Glucuronide Conjugate); Eltrombopag M4 (Glucuronide Conjugate); Estradiol c; 17beta-estradiol 3-glucosiduronic acid; Estriol c; 16-Glucuronide-estriol; Estrone cytosol; estrone 3-glucosiduronic acid; Ezetimibe; Ezetimibe Glucuronide; Fe2+; Fe3+; Formate; D-Fructose; fluvastatin; fluvstatin-glucuronide; des-isopropyl-dihydro-fluvastatin-tetranor; des-isopropyl-dihydro-fluvastatin-tetranor-glucuronide; D-Galactose; galactitol; D-Glucosamine; glycolaldehyde; glycocholate; glucuronide-conjugate of 3-methoxy-acetaminophen; D-glucose; D-glucuronate; Galantamine; Galantamine Glucuronide; Glycine; Glycyl-L-asparagine; Glycyl-L-aspartate; glycine betaine; Glycerol; Glycerol 3-phosphate; Gly-Cys; Glycyl-L-glutamine; Glycyl-L-glutamate; Glycylleucine; Glycyl-L-methionine; Glycylphenylalanine; Glycylproline; Glycyl-L-tyrosine; Gemfibrozil; Gemfibrozil 1-O-Beta-Glucuronide; Gemfibrozil M1 (4-Ring Hydroxylated Metabolite); Gemfibrozil M2 (Benzyl Alcohol Metabolite); Gemfibrozil M3 (Benzoic Acid Metabolite); M3 Glucuronide; M2 Glucuronide; M1 Glucuronide; glucuronide-thiomethyl-acetaminophen conjugate; proton; Water; Hydrogen sulfide; Hg2+; Hesperetin; Hesperetin 3,7-Diglucuronide; Hesperetin 3-O-Glucuronide (Aglycone Of Hesperidin); Hesperetin 3-O-Sulfate; Hesperetin 3-O-Glucuronide 7-Sulfate; Hesperetin 7-O-Glucuronide (Aglycone Of Hesperidin); Hesperetin 7-O-Sulfate; Hesperetin 7-O-Glucuronide 3-Sulfate; Hypoxanthine; ibuprofen-S; ibuprofen acyl glucuronide; L-isoleucine; Indomethacin; Indomethacin Glucuronide; Indole; myo-inositol; Indinavir; Indanyl Glucuronide M1; Isosorbide 5-Mononitrate; Isosorbide 5-Mononitrate 2-Beta-D-Glucuronide; potassium; Ketoprofen (2-(3-Benzoylphenyl)Propionic Acid); Ketoprofen Glucuronide; D-lactate; L-lactate; Lactulose; L-leucine; Losartan-E3174/ losartan-M6; Losartan; Losartan-N1-glucuronide; Losartan-M4 (glucuronide derivative); Losartan-N2-glucuronide / Losartan-M7; L-lysine; Maltose; Maltohexaose; maltotriose; D-Mannose; Midazolam; Midazolam Glucuronide; Midazolam-Glucuronide.
Boundary reactions, extracellular space, both ways: D-Methionine; L-methionine; L-methionyl-L-alanine; L-methionine-R-sulfoxide; L-Methionine Sulfoxide; magnesium; Misonidazole; Misonidazole Glucuronide; Mn2+; D-Mannitol; Menaquinone 8; Morphine; Morphine 3-Glucuronide; Morphine 6-Glucuronide; Metronidazole; Metronidazole Beta-D-Glucuronide; Nitrous oxide; Sodium; Nicotinate; Nicotinamide; Ammonium; NMN; Nitric oxide; Nitrite; Nitrate; Nisoldipine (M5); Nisoldipine (M5) Glucuronide; Norverapamil; Norverapamil Glucuronide; O2; O-Desmethylepigalantamine; O-Desmethylepigalantamine Glucuronide; O-Desmethylgalantamine; O-Desmethylgalantamine Glucuronide; Etravarine Monohydroxylated (M1, M2, M3); Etravarine Monohydroxylated Glucuronide (M7); P-Hydroxyphenobarbital; Phenobarbital O-Glucuronide; Ornithine; oxalate(2-); Lead; L-phenylalanine; Protoheme; p-hydroxyphenylpropionic acid; 3-(3-Hydroxyphenyl)Propionate Glucuronide; Phenacetin Glucuronide; hydrogenphosphate; Pimelate; (R)-Pantothenate; Propionate; Diphosphate; L-proline; Probenecid; Probenecid Acyl Beta-D-Glucuronide; Prontosil; Prontosil Glucuronide; Propranolol; Propranolol Glucuronide; Paroxetine Mi; Paroxetine Mii; Paroxetine Mii Glucuronide; Paroxetine Mi Glucuronide; pitavastatin; pitavastatin-glucuronide; pravastatin; pravastatin glucuronide; Pyridoxine; R406; Lactam N-Glucuronide Of R406; R529; Glucuronide R529; Regorafenib; regorafenib-N-ß-glucuronide; Repaglinide; Repaglinide Acyl-Beta-D-Glucuronide; D-ribose; Riboflavin; SKF 104557 (N-Despropyl Ropinirole); SKF 104557 Carbamyl Glucuronide; SKF 96990; SKF 96990 Glucuronide; Hydroxy Ropinirole; SKF 89124 Glucuronide; rosuvastatin; rosuvastatin-glucuronide; Salicin; Sb-611855 (Intermediate Of M3); Sb_Y (Intermediate Of M4); D-glucitol; SCH 488128; SCH 57871; SCH 57871 Glucuronide; D-serine; L-serine; Nw 1689 (N-Dealkylated Safinamide); Nw 1689 Acyl Glucuronide; Sulfathiazole; Sulfathiazole Glucuronide; simvastatin-acyl-glucuronide; 2-Sulfamoylacetylphenol; 2-Sulfamoylacetylphenol Glucuronide; simvastatin dihydroxy acid form; SN-38; SN38 glucuronide; sulfate; Spermidine; Sulfinpyrazone; Sulfinpyrazone Glucuronide; Sulfinpyrazone Sulfone; Sulfinpyrazone Sulfone Glucuronide; Sitagliptin; Sitagliptin M3 (Ether Glucuronide Conjugate Of A Hydroxylated Derivative); Sitagliptin M4 (N-Carbomyl Glucuronide Conjugate); Succinate; Sucrose; N-(2-Methyl-3-Chlorophenyl)-Anthranilic Acid; Taurine; taurocholate; taurochenodeoxycholate; Taurodeoxycholic acid; Troglitazone; Troglitazone Glucuronide; Thiamin; thiomethyl-sulphoxide-conjugate-acetaminophen; Tolfenamic Acid; Tolfenamic Acid 1A; Tolfenamic Acid 1B; Tolfenamic Acid 1X; Tolfenamic Acid 2; Tolfenamic Acid 2A; Tolfenamic Acid 3; Tolfenamic Acid 4; N-(2-Hydroxymethyl-3-Chlorophenyl)-Anthranilic Acid; N-(2-Hydroxymethyl-3-Chloro-4-Hydroxyphenyl)-Anthranilic Acid; N-(2-Formyl-3-Chlorophenyl) Anthranilic Acid; N-(2-Methyl-3- Chloro-4-Hydroxyphenyl)-Anthranilic Acid; Tolfenamic Acid M4A; N-(2-Methyl-3-Chloro-5-Hydroxyphenyl)-Anthranilic Acid; Tolfenamic Acid M5A; Tolfenamic Acid M5B; N-(2-Carboxy-3-Chlorophenyl)-Anthranilic Acid; N-(2-Methyl-3-Chloro-4-Metoxyphenyl)-Anthranilic Acid; Telmisartan; Telmisartan Glucuronide; thiomethyl-conjugate-acetaminophen; Tolcapone; Tolcapone N-Acetyl Amino Metabolite; Tolcapone N-Acetyl Amino Glucuronide; Tolcapone Amine Derivative; Tolcapone Amine Glucuronide.
Boundary reactions, extracellular space, both ways: Tolcapone 3-Beta-D-Glucuronide; Tempol 1-O-Glucuronide And 4-O-Glucoside; Tempol 4-O-Glucoside; Tempol 4-O-Glucuronide; Tempol Hydroxylamine; Trehalose; L-tryptophan; thiomethyl-sulphoxide-acetaminophen-glucuronide; L-tyrosine; uracil; L-valine; Zinc.

Genes: HMPREF9585_RS0111405, WP_002519783.1, HMPREF9585_RS10095, HMPREF9585_RS09185, HMPREF9585_RS10695, WP_002516468.1, WP_002517034.1, HMPREF9585_RS07095, WP_002515607.1, HMPREF9585_RS02090, HMPREF9585_RS01135, HMPREF9585_RS10140, HMPREF9585_RS10100, HMPREF9585_RS03395, HMPREF9585_RS01675, HMPREF9585_RS06920, WP_002519968.1, HMPREF9585_RS09115, HMPREF9585_RS00915, HMPREF9585_RS01660, WP_002515747.1, HMPREF9585_RS10145, HMPREF9585_RS00390, HMPREF9585_RS03795, HMPREF9585_RS03825, HMPREF9585_RS03780, HMPREF9585_RS08165, HMPREF9585_RS08760, HMPREF9585_RS03790, HMPREF9585_RS03865, HMPREF9585_RS08335, HMPREF9585_RS02655, WP_002518698.1, HMPREF9585_RS06840, HMPREF9585_RS03875, HMPREF9585_RS04005, HMPREF9585_RS03870, HMPREF9585_RS01045, HMPREF9585_RS08180, HMPREF9585_RS03730, HMPREF9585_RS07220, HMPREF9585_RS0111325, HMPREF9585_RS02395, HMPREF9585_RS04890, HMPREF9585_RS08395, HMPREF9585_RS10820, HMPREF9585_RS03615, HMPREF9585_RS10910, HMPREF9585_RS04900, HMPREF9585_RS03800, HMPREF9585_RS03265, HMPREF9585_RS03785, HMPREF9585_RS01000, HMPREF9585_RS10855, HMPREF9585_RS01265, HMPREF9585_RS10825, HMPREF9585_RS08295, HMPREF9585_RS0111655, WP_002517988.1, HMPREF9585_RS03815, HMPREF9585_RS01015, HMPREF9585_RS07040, HMPREF9585_RS04905, HMPREF9585_RS08500, HMPREF9585_RS10865, HMPREF9585_RS10690, HMPREF9585_RS01270, HMPREF9585_RS02370, HMPREF9585_RS10700, HMPREF9585_RS01490, HMPREF9585_RS03905, HMPREF9585_RS03620, HMPREF9585_RS10860, HMPREF9585_RS03720, HMPREF9585_RS03840, HMPREF9585_RS10755, HMPREF9585_RS03725, HMPREF9585_RS10150, HMPREF9585_RS03880, HMPREF9585_RS03850, HMPREF9585_RS02650, HMPREF9585_RS03820, HMPREF9585_RS03710, HMPREF9585_RS08170, HMPREF9585_RS08530, HMPREF9585_RS03810, HMPREF9585_RS04895, HMPREF9585_RS03835, HMPREF9585_RS04910, HMPREF9585_RS00625, HMPREF9585_RS03805, HMPREF9585_RS03845, HMPREF9585_RS03855, HMPREF9585_RS08175, HMPREF9585_RS01260, HMPREF9585_RS06305, HMPREF9585_RS03830, HMPREF9585_RS03860, HMPREF9585_RS10705, HMPREF9585_RS03735, HMPREF9585_RS04020, HMPREF9585_RS08980, WP_002520215.1, HMPREF9585_RS08390, HMPREF9585_RS11865, HMPREF9585_RS03715, HMPREF9585_RS08625, HMPREF9585_RS10380, HMPREF9585_RS10850, HMPREF9585_RS10845, HMPREF9585_RS08320

Subsystem: Exchange/demand reaction